AGORA2 Lactobacillus paracasei 32G: Glycerophospholipid metabolism
Organism: Lactobacillus paracasei 32G
129 reactions and 55 genes.
Reactions are grouped by the subsystem they have in other AGORA2 strains.

- 14-methyl-hexa-decanoyl-ACP + CoA <=> acyl carrier protein + fa12coa,Anteiso-C17:0 CoA Anteisoheptadecanoyl-CoA in the cytoplasm. 14-methyl-hexa-decanoyl-ACP[acyl-carrier-protein] transferase (EC 2.3.1.180), encoded by LCA32G_RS10400.
- 2-methylbutanoyl-CoA(4-) + acyl carrier protein <=> 2-methylbutanoyl-ACP,2-methylbutyryl-ACP + CoA in the cytoplasm. 2-methylbutanoyl-CoA[acyl-carrier-protein] transferase (EC 2.3.1.180), encoded by LCA32G_RS10400.
- 12-methyl-tetra-decanoyl-ACP + CoA <=> acyl carrier protein + fa4coa,Anteiso-C15:0 CoA Anteisopentadecanoyl-CoA in the cytoplasm. 12-methyl-tetra-decanoyl-ACP[acyl-carrier-protein] transferase (EC 2.3.1.180), encoded by LCA32G_RS10400.
- acyl carrier protein + isobutyryl-CoA(4-) <=> 2-methylpropionyl-ACP,isobutyryl-ACP + CoA in the cytoplasm. 2-methylpropionyl-CoA[acyl-carrier-protein] transferase (EC 2.3.1.180), encoded by LCA32G_RS10400.
- 14-methyl-pentadecanoyl-ACP + CoA <=> acyl carrier protein + fa6coa,Iso-C16:0 CoA Isohexadecanoyl-CoA in the cytoplasm. 14-methyl-pentadecanoyl-ACP[acyl-carrier-protein] transferase (EC 2.3.1.180), encoded by LCA32G_RS10400.
- 15-methyl-hexa-decanoyl-ACP + CoA <=> acyl carrier protein + fa11coa, Iso-C17:0 CoA Isoheptadecanoyl-CoA in the cytoplasm. 15-methyl-hexa-decanoyl-ACP[acyl-carrier-protein] transferase (EC 2.3.1.180), encoded by LCA32G_RS10400.
- 13-methyl-tetra-decanoyl-ACP + CoA <=> acyl carrier protein + fa3coa,Iso-C15:0 CoA Isopentadecanoyl-CoA in the cytoplasm. 13-methyl-tetra-decanoyl-ACP[acyl-carrier-protein] transferase (EC 2.3.1.180), encoded by LCA32G_RS10400.
- 12-methyl-tridecanoyl-ACP + CoA <=> acyl carrier protein + fa1coa,Iso-C14:0 CoA Isotetradecanoyl-CoA in the cytoplasm. 12-methyl-tridecanoyl-ACP[acyl-carrier-protein] transferase (EC 2.3.1.180), encoded by LCA32G_RS10400.
- acyl carrier protein + Isovaleryl-CoA <=> 3-methylbutanoyl-ACP,isovaleryl-ACP + CoA in the cytoplasm. 3-methylbutanoyl-CoA[acyl-carrier-protein] transferase (EC 2.3.1.180), encoded by LCA32G_RS10400.
- CoA + Palmitoyl-ACP (n-C16:0ACP) <=> acyl carrier protein + Palmitoyl-CoA (n-C16:0CoA) in the cytoplasm. hexadecanoyl-ACP[acyl-carrier-protein] transferase (EC 2.3.1.180), encoded by LCA32G_RS10400.
- CoA + Octadecanoyl-ACP (n-C18:0ACP) <=> acyl carrier protein + Stearoyl-CoA (n-C18:0CoA) in the cytoplasm. stearyl-ACP[acyl-carrier-protein] transferase (EC 2.3.1.180), encoded by LCA32G_RS10400.
- CoA + Myristoyl-ACP (n-C14:0ACP) <=> acyl carrier protein + Tetradecanoyl-CoA (n-C14:0CoA) in the cytoplasm. tetradecanoyl-ACP[acyl-carrier-protein] transferase (EC 2.3.1.180), encoded by LCA32G_RS10400.
- 1-tetradecanoyl-sn-glycerol 3-phosphate + Tetradecanoyl-CoA (n-C14:0CoA) => CoA + 1,2-ditetradecanoyl-sn-glycerol 3-phosphate in the cytoplasm. myristoyl-1-acylglycerol-3-phosphate O-acyltransferase (EC 2.3.1.51), encoded by WP_003564418.1 or WP_003564424.1 or LCA32G_RS08405 or WP_003575293.1.
- CTP + H+ + 1,2-ditetradecanoyl-sn-glycerol 3-phosphate => CDP-1,2-ditetradecanoylglycerol + Diphosphate in the cytoplasm. CDP-diacylglycerol synthetase (n-C14:0) (EC 2.7.7.41), encoded by WP_003565800.1 or LCA32G_RS08365.
- CDP-1,2-ditetradecanoylglycerol + Glycerol 3-phosphate => CMP + H+ + Phosphatidylglycerophosphate (ditetradecanoyl, n-C14:0) in the cytoplasm. Phosphatidylglycerol synthase (n-C14:0) (EC 2.7.8.5), encoded by WP_003569518.1 or LCA32G_RS04780.
- H2O + Phosphatidylglycerophosphate (ditetradecanoyl, n-C14:0) => Phosphatidylglycerol (ditetradecanoyl, n-C14:0) + phosphate in the cytoplasm. phosphatidylglycerol phosphate phosphatase (n-C14:0) (EC 3.1.3.27), encoded by WP_003566812.1.
- 2 Phosphatidylglycerol (ditetradecanoyl, n-C14:0) <=> cardiolipin (tetratetradecanoyl, n-C14:0) + Glycerol in the cytoplasm. myristoyl-cardiolipin synthase (EC 2.7.8.-), encoded by LCA32G_RS07765 or LCA32G_RS06810.
- 2 Phosphatidylglycerol (dihexadecanoyl, n-C16:0) <=> cardiolipin (tetrahexadecanoyl, n-C16:0) + Glycerol in the cytoplasm. palmitoyl-cardiolipin synthase (EC 2.7.8.-), encoded by LCA32G_RS06810 or LCA32G_RS07765.
- 2 Phosphatidylglycerol (dioctadecanoyl, n-C18:0) <=> cardiolipin (tetraoctadecanoyl, n-C18:0) + Glycerol in the cytoplasm. stearoyl-cardiolipin synthase (EC 2.7.8.-), encoded by LCA32G_RS06810 or LCA32G_RS07765.
- 2 Phosphatidylglycerol (12-methyl-tetradecanoyl, anteiso-C15) <=> cardiolipin (12-methyl-tetradecanoyl, anteiso-C15) + Glycerol in the cytoplasm. anteisopentadecanoyl-cardiolipin synthase (EC 2.7.8.-), encoded by LCA32G_RS07765 or LCA32G_RS06810.
- 2 Phosphatidylglycerol (14-methyl-hexadecanoyl, anteiso-C17) <=> cardiolipin (14-methyl-hexadecanoyl, anteiso-C17) + Glycerol in the cytoplasm. anteisoheptadecanoyl-cardiolipin synthase (EC 2.7.8.-), encoded by LCA32G_RS07765 or LCA32G_RS06810.
- 2 Phosphatidylglycerol (12-methyltridecanoyl, iso-C14) <=> cardiolipin (12-methyl-tridecanoyl, iso-C14) + Glycerol in the cytoplasm. isotetradecanoyl-cardiolipin synthase (EC 2.7.8.-), encoded by LCA32G_RS07765 or LCA32G_RS06810.
- 2 Phosphatidylglycerol (13-methyltetradecanoyl, iso-C15) <=> cardiolipin (13-methyl-tetradecanoyl, iso-C15) + Glycerol in the cytoplasm. isopentadecanoyl-cardiolipin synthase (EC 2.7.8.-), encoded by LCA32G_RS07765 or LCA32G_RS06810.
- 2 Phosphatidylglycerol (14-methylpentadecanoyl, iso-C16) <=> cardiolipin (14-methyl-pentadecanoyl, iso-C16) + Glycerol in the cytoplasm. isohexadecanoyl-cardiolipin synthase (EC 2.7.8.-), encoded by LCA32G_RS06810 or LCA32G_RS07765.
- 2 Phosphatidylglycerol (15-methyl-hexadecanoyl, iso-C17) <=> cardiolipin (15-methyl-hexadecanoyl, iso-C17) + Glycerol in the cytoplasm. isoheptadecanoyl-cardiolipin synthase (EC 2.7.8.-), encoded by LCA32G_RS06810 or LCA32G_RS07765.
- ATP + Glycerol => ADP + Glycerol 3-phosphate + H+ in the cytoplasm. Glycerol Kinase (EC 2.7.1.30), encoded by WP_003576588.1 or WP_003573925.1 or LCA32G_RS13105 or LCA32G_RS03395.
- Dodecanoyl-ACP (n-C12:0ACP) + Glycerol 3-phosphate => 1-acyl-sn-glycerol 3-phosphate(2-) + acyl carrier protein in the cytoplasm. glycerol-3-phosphate acyltransferase (C12:0) (EC 2.3.1.15), encoded by WP_003565428.1 or (LCA32G_RS08530 and LCA32G_RS07485).
- 1-acyl-sn-glycerol 3-phosphate(2-) + Dodecanoyl-ACP (n-C12:0ACP) => acyl carrier protein + 1,2-didodecanoyl-sn-glycerol 3-phosphate in the cytoplasm. 1-tetradecanoyl-sn-glycerol 3-phosphate O-acyltransferase (n-C12:0) (EC 2.3.1.51), encoded by WP_003575293.1 or WP_003564418.1 or LCA32G_RS08405 or WP_003564424.1.
- CTP + H+ + 1,2-didodecanoyl-sn-glycerol 3-phosphate => CDP-1,2-didodecanoylglycerol + Diphosphate in the cytoplasm. CDP-diacylglycerol synthetase (n-C12:0) (EC 2.7.7.41), encoded by LCA32G_RS08365 or WP_003565800.1.
- CDP-1,2-didodecanoylglycerol + Glycerol 3-phosphate => CMP + H+ + Phosphatidylglycerophosphate (didodecanoyl, n-C12:0) in the cytoplasm. Phosphatidylglycerol synthase (n-C12:0) (EC 2.7.8.5), encoded by LCA32G_RS04780 or WP_003569518.1.
- H2O + Phosphatidylglycerophosphate (didodecanoyl, n-C12:0) => Phosphatidylglycerol (didodecanoyl, n-C12:0) + phosphate in the cytoplasm. phosphatidylglycerol phosphate phosphatase (n-C14:0) (EC 3.1.3.27), encoded by WP_003566812.1.
- Glycerol 3-phosphate + Myristoyl-ACP (n-C14:0ACP) => 1-tetradecanoyl-sn-glycerol 3-phosphate + acyl carrier protein in the cytoplasm. glycerol-3-phosphate acyltransferase (C14:0) (EC 2.3.1.15), encoded by WP_003565428.1 or (LCA32G_RS08530 and LCA32G_RS07485).
- 1-tetradecanoyl-sn-glycerol 3-phosphate + Myristoyl-ACP (n-C14:0ACP) => acyl carrier protein + 1,2-ditetradecanoyl-sn-glycerol 3-phosphate in the cytoplasm. 1-tetradecanoyl-sn-glycerol 3-phosphate O-acyltransferase (n-C14:0) (EC 2.3.1.51), encoded by WP_003564424.1 or LCA32G_RS08405 or WP_003564418.1 or WP_003575293.1.
- Glycerol 3-phosphate + cis-tetradec-7-enoyl-[acyl-carrier protein] (n-C14:1) => 1-tetradec-7-enoyl-sn-glycerol 3-phosphate + acyl carrier protein in the cytoplasm. glycerol-3-phosphate acyltransferase (C14:1) (EC 2.3.1.15), encoded by WP_003565428.1 or (LCA32G_RS07485 and LCA32G_RS08530).
- 1-tetradec-7-enoyl-sn-glycerol 3-phosphate + cis-tetradec-7-enoyl-[acyl-carrier protein] (n-C14:1) => acyl carrier protein + 1,2-ditetradec-7-enoyl-sn-glycerol 3-phosphate in the cytoplasm. 1-tetradec-7-enoyl-sn-glycerol 3-phosphate O-acyltransferase (n-C14:1) (EC 2.3.1.51), encoded by WP_003575293.1 or WP_003564418.1 or WP_003564424.1 or LCA32G_RS08405.
- CTP + H+ + 1,2-ditetradec-7-enoyl-sn-glycerol 3-phosphate => CDP-1,2-ditetradec-7-enoylglycerol + Diphosphate in the cytoplasm. CDP-diacylglycerol synthetase (n-C14:1) (EC 2.7.7.41), encoded by WP_003565800.1 or LCA32G_RS08365.
- CDP-1,2-ditetradec-7-enoylglycerol + Glycerol 3-phosphate => CMP + H+ + Phosphatidylglycerophosphate (ditetradec-7-enoyl, n-C14:1) in the cytoplasm. Phosphatidylglycerol synthase (n-C14:1) (EC 2.7.8.5), encoded by LCA32G_RS04780 or WP_003569518.1.
- H2O + Phosphatidylglycerophosphate (ditetradec-7-enoyl, n-C14:1) => Phosphatidylglycerol (ditetradec-7-enoyl, n-C14:1) + phosphate in the cytoplasm. phosphatidylglycerol phosphate phosphatase (n-C14:1) (EC 3.1.3.27), encoded by WP_003566812.1.
- Glycerol 3-phosphate + Palmitoyl-ACP (n-C16:0ACP) => 1-hexadecanoyl-sn-glycerol 3-phosphate + acyl carrier protein in the cytoplasm. glycerol-3-phosphate acyltransferase (C16:0) (EC 2.3.1.15), encoded by WP_003565428.1 or (LCA32G_RS08530 and LCA32G_RS07485).
- 1-hexadecanoyl-sn-glycerol 3-phosphate + Palmitoyl-CoA (n-C16:0CoA) => CoA + 1,2-dihexadecanoyl-sn-glycerol 3-phosphate in the cytoplasm. palmitoyl-1-acylglycerol-3-phosphate O-acyltransferase (EC 2.3.1.51), encoded by WP_003575293.1 or LCA32G_RS08405 or WP_003564424.1 or WP_003564418.1.
- CTP + H+ + 1,2-dihexadecanoyl-sn-glycerol 3-phosphate => CDP-1,2-dihexadecanoylglycerol + Diphosphate in the cytoplasm. CDP-diacylglycerol synthetase (n-C16:0) (EC 2.7.7.41), encoded by WP_003565800.1 or LCA32G_RS08365.
- CDP-1,2-dihexadecanoylglycerol + Glycerol 3-phosphate => CMP + H+ + Phosphatidylglycerophosphate (dihexadecanoyl, n-C16:0) in the cytoplasm. Phosphatidylglycerol synthase (n-C16:0) (EC 2.7.8.5), encoded by WP_003569518.1 or LCA32G_RS04780.
- H2O + Phosphatidylglycerophosphate (dihexadecanoyl, n-C16:0) => Phosphatidylglycerol (dihexadecanoyl, n-C16:0) + phosphate in the cytoplasm. phosphatidylglycerol phosphate phosphatase (n-C16:0) (EC 3.1.3.27), encoded by WP_003566812.1.
- 1-hexadecanoyl-sn-glycerol 3-phosphate + Palmitoyl-ACP (n-C16:0ACP) => acyl carrier protein + 1,2-dihexadecanoyl-sn-glycerol 3-phosphate in the cytoplasm. 1-hexadecanoyl-sn-glycerol 3-phosphate O-acyltransferase (n-C16:0) (EC 2.3.1.51), encoded by WP_003575293.1 or WP_003564418.1 or LCA32G_RS08405 or WP_003564424.1.
- Glycerol 3-phosphate + cis-hexadec-9-enoyl-[acyl-carrier protein] (n-C16:1) => 1-hexadec-9-enoyl-sn-glycerol 3-phosphate + acyl carrier protein in the cytoplasm. glycerol-3-phosphate acyltransferase (C16:1) (EC 2.3.1.15), encoded by WP_003565428.1 or (LCA32G_RS08530 and LCA32G_RS07485).
- 1-hexadec-9-enoyl-sn-glycerol 3-phosphate + cis-hexadec-9-enoyl-[acyl-carrier protein] (n-C16:1) => acyl carrier protein + 1,2-dihexadec-9-enoyl-sn-glycerol 3-phosphate in the cytoplasm. 1-hexadec-7-enoyl-sn-glycerol 3-phosphate O-acyltransferase (n-C16:1) (EC 2.3.1.51), encoded by WP_003564418.1 or WP_003564424.1 or LCA32G_RS08405 or WP_003575293.1.
- CTP + H+ + 1,2-dihexadec-9-enoyl-sn-glycerol 3-phosphate => CDP-1,2-dihexadec-9-enoylglycerol + Diphosphate in the cytoplasm. CDP-diacylglycerol synthetase (n-C16:1) (EC 2.7.7.41), encoded by LCA32G_RS08365 or WP_003565800.1.
- CDP-1,2-dihexadec-9-enoylglycerol + Glycerol 3-phosphate => CMP + H+ + Phosphatidylglycerophosphate (dihexadec-9-enoyl, n-C16:1) in the cytoplasm. Phosphatidylglycerol synthase (n-C16:1) (EC 2.7.8.5), encoded by LCA32G_RS04780 or WP_003569518.1.
- H2O + Phosphatidylglycerophosphate (dihexadec-9-enoyl, n-C16:1) => Phosphatidylglycerol (dihexadec-9-enoyl, n-C16:1) + phosphate in the cytoplasm. phosphatidylglycerol phosphate phosphatase (n-C16:1) (EC 3.1.3.27), encoded by WP_003566812.1.
- Glycerol 3-phosphate + Octadecanoyl-ACP (n-C18:0ACP) => 1-octadecanoyl-sn-glycerol 3-phosphate + acyl carrier protein in the cytoplasm. glycerol-3-phosphate acyltransferase (C18:0) (EC 2.3.1.15), encoded by WP_003565428.1 or (LCA32G_RS07485 and LCA32G_RS08530).
- 1-octadecanoyl-sn-glycerol 3-phosphate + Stearoyl-CoA (n-C18:0CoA) => CoA + 1,2-dioctadecanoyl-sn-glycerol 3-phosphate in the cytoplasm. stearoyl-1-acylglycerol-3-phosphate O-acyltransferase (EC 2.3.1.51), encoded by WP_003575293.1 or LCA32G_RS08405 or WP_003564424.1 or WP_003564418.1.
- CTP + H+ + 1,2-dioctadecanoyl-sn-glycerol 3-phosphate => CDP-1,2-dioctadecanoylglycerol + Diphosphate in the cytoplasm. CDP-diacylglycerol synthetase (n-C18:0) (EC 2.7.7.41), encoded by LCA32G_RS08365 or WP_003565800.1.
- CDP-1,2-dioctadecanoylglycerol + Glycerol 3-phosphate => CMP + H+ + Phosphatidylglycerophosphate (dioctadecanoyl, n-C18:0) in the cytoplasm. Phosphatidylglycerol synthase (n-C18:0) (EC 2.7.8.5), encoded by WP_003569518.1 or LCA32G_RS04780.
- H2O + Phosphatidylglycerophosphate (dioctadecanoyl, n-C18:0) => Phosphatidylglycerol (dioctadecanoyl, n-C18:0) + phosphate in the cytoplasm. phosphatidylglycerol phosphate phosphatase (n-C18:0) (EC 3.1.3.27), encoded by WP_003566812.1.
- CDP-1,2-dioctadecanoylglycerol + L-serine => CMP + H+ + phosphatidylserine (dioctadecanoyl, n-C18:0) in the cytoplasm. Phosphatidylserine syntase (n-C18:0) (EC 2.7.8.8), no gene assigned.
- H+ + phosphatidylserine (dioctadecanoyl, n-C18:0) => CO2 + phosphatidylethanolamine (dioctadecanoyl, n-C18:0) in the cytoplasm. Phosphatidylserine decarboxylase (n-C18:0) (EC 4.1.1.65), no gene assigned.
- 1-octadecanoyl-sn-glycerol 3-phosphate + Octadecanoyl-ACP (n-C18:0ACP) => acyl carrier protein + 1,2-dioctadecanoyl-sn-glycerol 3-phosphate in the cytoplasm. 1-octadecanoyl-sn-glycerol 3-phosphate O-acyltransferase (n-C18:0) (EC 2.3.1.51), encoded by WP_003564424.1 or LCA32G_RS08405 or WP_003564418.1 or WP_003575293.1.
- Glycerol 3-phosphate + cis-octadec-11-enoyl-[acyl-carrier protein] (n-C18:1) => 1-octadec-11-enoyl-sn-glycerol 3-phosphate + acyl carrier protein in the cytoplasm. glycerol-3-phosphate acyltransferase (C18:1) (EC 2.3.1.15), encoded by WP_003565428.1 or (LCA32G_RS08530 and LCA32G_RS07485).
- 1-octadec-11-enoyl-sn-glycerol 3-phosphate + cis-octadec-11-enoyl-[acyl-carrier protein] (n-C18:1) => acyl carrier protein + 1,2-dioctadec-11-enoyl-sn-glycerol 3-phosphate in the cytoplasm. 1-octadec-7-enoyl-sn-glycerol 3-phosphate O-acyltransferase (n-C18:1) (EC 2.3.1.51), encoded by WP_003575293.1 or WP_003564418.1 or LCA32G_RS08405 or WP_003564424.1.
- CTP + H+ + 1,2-dioctadec-11-enoyl-sn-glycerol 3-phosphate => CDP-1,2-dioctadec-11-enoylglycerol + Diphosphate in the cytoplasm. CDP-diacylglycerol synthetase (n-C18:1) (EC 2.7.7.41), encoded by WP_003565800.1 or LCA32G_RS08365.
- CDP-1,2-dioctadec-11-enoylglycerol + Glycerol 3-phosphate => CMP + H+ + Phosphatidylglycerophosphate (dioctadec-11-enoyl, n-C18:1) in the cytoplasm. Phosphatidylglycerol synthase (n-C18:1) (EC 2.7.8.5), encoded by LCA32G_RS04780 or WP_003569518.1.
- H2O + Phosphatidylglycerophosphate (dioctadec-11-enoyl, n-C18:1) => Phosphatidylglycerol (dioctadec-11-enoyl, n-C18:1) + phosphate in the cytoplasm. phosphatidylglycerol phosphate phosphatase (n-C18:1) (EC 3.1.3.27), encoded by WP_003566812.1.
- fa4coa,Anteiso-C15:0 CoA Anteisopentadecanoyl-CoA + Glycerol 3-phosphate + H+ => 1-anteisopentadecanoyl-sn-glycerol 3-phosphate (12-methyl-tetradecanoyl, anteiso-C15) + CoA in the cytoplasm. anteisopentadecanoyl-glycerol-3-phosphate O-acyltransferase (EC 2.3.1.15), encoded by WP_003565428.1 or (LCA32G_RS08530 and LCA32G_RS07485).
- 1-anteisopentadecanoyl-sn-glycerol 3-phosphate (12-methyl-tetradecanoyl, anteiso-C15) + fa4coa,Anteiso-C15:0 CoA Anteisopentadecanoyl-CoA => CoA + H+ + 1,2-dianteisopentadecanoyl-sn-glycerol 3-phosphate (12-methyl-tetradecanoyl, anteiso-C15) in the cytoplasm. anteisopentadecanoyl-1-acylglycerol-3-phosphate O-acyltransferase (EC 2.3.1.51), encoded by WP_003564418.1 or WP_003564424.1 or LCA32G_RS08405 or WP_003575293.1.
- CTP + H+ + 1,2-dianteisopentadecanoyl-sn-glycerol 3-phosphate (12-methyl-tetradecanoyl, anteiso-C15) => CDP-1,2-dianteisopentadecanoylglycerol (12-methyl-tetradecanoyl, anteiso-C15) + Diphosphate in the cytoplasm. anteisopentadecanoyl-phosphatidate cytidylyltransferase (EC 2.7.7.41), encoded by WP_003565800.1 or LCA32G_RS08365.
- CDP-1,2-dianteisopentadecanoylglycerol (12-methyl-tetradecanoyl, anteiso-C15) + Glycerol 3-phosphate => CMP + H+ + Phosphatidylglycerophosphate (12-methyl-tetradecanoyl, anteiso-C15) in the cytoplasm. anteisopentadecanoyl-CDPdiacylglycerolsn-glycerol-3-phosphate 3-phosphatidyltransferase (EC 2.7.8.5), encoded by WP_003569518.1 or LCA32G_RS04780.
- H2O + Phosphatidylglycerophosphate (12-methyl-tetradecanoyl, anteiso-C15) => Phosphatidylglycerol (12-methyl-tetradecanoyl, anteiso-C15) + phosphate in the cytoplasm. anteisopentadecanoyl-Phosphatidylglycerophosphate phosphohydrolase (EC 3.1.3.27), encoded by WP_003566812.1.
- fa12coa,Anteiso-C17:0 CoA Anteisoheptadecanoyl-CoA + Glycerol 3-phosphate => 1-anteisoheptadecanoyl-sn-glycerol 3-phosphate (14-methyl-hexadecanoyl, anteiso-C17) + CoA in the cytoplasm. anteisoheptadecanoyl-glycerol-3-phosphate O-acyltransferase (EC 2.3.1.15), encoded by WP_003565428.1 or (LCA32G_RS07485 and LCA32G_RS08530).
- 1-anteisoheptadecanoyl-sn-glycerol 3-phosphate (14-methyl-hexadecanoyl, anteiso-C17) + fa12coa,Anteiso-C17:0 CoA Anteisoheptadecanoyl-CoA => CoA + 1,2-dianteisoheptadecanoyl-sn-glycerol 3-phosphate (14-methyl-hexadecanoyl, anteiso-C17) in the cytoplasm. anteisoheptadecanoyl-1-acylglycerol-3-phosphate O-acyltransferase (EC 2.3.1.51), encoded by LCA32G_RS08405 or WP_003564424.1 or WP_003564418.1 or WP_003575293.1.
- CTP + H+ + 1,2-dianteisoheptadecanoyl-sn-glycerol 3-phosphate (14-methyl-hexadecanoyl, anteiso-C17) => CDP-1,2-dianteisoheptadecanoylglycerol (14-methyl-hexadecanoyl, anteiso-C17) + Diphosphate in the cytoplasm. anteisoheptadecanoyl-phosphatidate cytidylyltransferase (EC 2.7.7.41), encoded by LCA32G_RS08365 or WP_003565800.1.
- CDP-1,2-dianteisoheptadecanoylglycerol (14-methyl-hexadecanoyl, anteiso-C17) + Glycerol 3-phosphate => CMP + H+ + Phosphatidylglycerophosphate (14-methyl-hexadecanoyl, anteiso-C17) in the cytoplasm. anteisoheptadecanoyl-CDPdiacylglycerolsn-glycerol-3-phosphate 3-phosphatidyltransferase (EC 2.7.8.5), encoded by WP_003569518.1 or LCA32G_RS04780.
- H2O + Phosphatidylglycerophosphate (14-methyl-hexadecanoyl, anteiso-C17) => Phosphatidylglycerol (14-methyl-hexadecanoyl, anteiso-C17) + phosphate in the cytoplasm. anteisoheptadecanoyl-Phosphatidylglycerophosphate phosphohydrolase (EC 3.1.3.27), encoded by WP_003566812.1.
- CDP-1,2-dianteisoheptadecanoylglycerol (14-methyl-hexadecanoyl, anteiso-C17) + L-serine => CMP + H+ + Phosphatidylserine (14-methyl-hexadecanoyl, anteiso-C17) in the cytoplasm. anteisoheptadecanoyl-CDPdiacylglycerol-serine O-phosphatidyltransferase (EC 2.7.8.8), no gene assigned.
- H+ + Phosphatidylserine (14-methyl-hexadecanoyl, anteiso-C17) => CO2 + Phosphatidylethanolamine (14-methyl-hexadecanoyl, anteiso-C17) in the cytoplasm. anteisoheptadecanoyl-phosphatidylserine decarboxylase (EC 4.1.1.65), no gene assigned.
- Glycerol 3-phosphate + H+ + fa1coa,Iso-C14:0 CoA Isotetradecanoyl-CoA => 1-isotetradecanoyl-sn-glycerol 3-phosphate (12-methyl-tridecanoyl, iso-C14) + CoA in the cytoplasm. isotetradecanoyl-glycerol-3-phosphate O-acyltransferase (EC 2.3.1.15), encoded by WP_003565428.1 or (LCA32G_RS08530 and LCA32G_RS07485).
- 1-isotetradecanoyl-sn-glycerol 3-phosphate (12-methyl-tridecanoyl, iso-C14) + fa1coa,Iso-C14:0 CoA Isotetradecanoyl-CoA => CoA + H+ + 1,2-diisotetradecanoyl-sn-glycerol 3-phosphate (12-methyl-tridecanoyl, iso-C14) in the cytoplasm. isotetradecanoyl-1-acylglycerol-3-phosphate O-acyltransferase (EC 2.3.1.51), encoded by WP_003575293.1 or WP_003564424.1 or LCA32G_RS08405 or WP_003564418.1.
- CTP + H+ + 1,2-diisotetradecanoyl-sn-glycerol 3-phosphate (12-methyl-tridecanoyl, iso-C14) => CDP-1,2-diisotetradecanoylglycerol (12-methyl-tridecanoyl, iso-C14) + Diphosphate in the cytoplasm. isotetradecanoyl-phosphatidate cytidylyltransferase (EC 2.7.7.41), encoded by WP_003565800.1 or LCA32G_RS08365.
- CDP-1,2-diisotetradecanoylglycerol (12-methyl-tridecanoyl, iso-C14) + Glycerol 3-phosphate => CMP + H+ + Phosphatidylglycerophosphate (12-methyltridecanoyl, iso-C14) in the cytoplasm. isotetradecanoyl-CDPdiacylglycerolsn-glycerol-3-phosphate 3-phosphatidyltransferase (EC 2.7.8.5), encoded by WP_003569518.1 or LCA32G_RS04780.
- H2O + Phosphatidylglycerophosphate (12-methyltridecanoyl, iso-C14) => Phosphatidylglycerol (12-methyltridecanoyl, iso-C14) + phosphate in the cytoplasm. isotetradecanoyl-Phosphatidylglycerophosphate phosphohydrolase (EC 3.1.3.27), encoded by WP_003566812.1.
- Glycerol 3-phosphate + H+ + fa3coa,Iso-C15:0 CoA Isopentadecanoyl-CoA => 1-isopentadecanoyl-sn-glycerol 3-phosphate (13-methyl-tetradecanoyl, iso-C15) + CoA in the cytoplasm. isopentadecanoyl-glycerol-3-phosphate O-acyltransferase (EC 2.3.1.15), encoded by WP_003565428.1 or (LCA32G_RS07485 and LCA32G_RS08530).
- 1-isopentadecanoyl-sn-glycerol 3-phosphate (13-methyl-tetradecanoyl, iso-C15) + fa3coa,Iso-C15:0 CoA Isopentadecanoyl-CoA => CoA + H+ + 1,2-diisopentadecanoyl-sn-glycerol 3-phosphate (13-methyl-tetradecanoyl, iso-C15) in the cytoplasm. isopentadecanoyl-1-acylglycerol-3-phosphate O-acyltransferase (EC 2.3.1.51), encoded by WP_003564418.1 or WP_003564424.1 or LCA32G_RS08405 or WP_003575293.1.
- CTP + H+ + 1,2-diisopentadecanoyl-sn-glycerol 3-phosphate (13-methyl-tetradecanoyl, iso-C15) => CDP-1,2-diisopentadecanoylglycerol (13-methyl-tetradecanoyl, iso-C15) + Diphosphate in the cytoplasm. isopentadecanoyl-phosphatidate cytidylyltransferase (EC 2.7.7.41), encoded by WP_003565800.1 or LCA32G_RS08365.
- CDP-1,2-diisopentadecanoylglycerol (13-methyl-tetradecanoyl, iso-C15) + Glycerol 3-phosphate => CMP + H+ + Phosphatidylglycerophosphate (13-methyltetradecanoyl, iso-C15) in the cytoplasm. isopentadecanoyl-CDPdiacylglycerolsn-glycerol-3-phosphate 3-phosphatidyltransferase (EC 2.7.8.5), encoded by LCA32G_RS04780 or WP_003569518.1.
- H2O + Phosphatidylglycerophosphate (13-methyltetradecanoyl, iso-C15) => Phosphatidylglycerol (13-methyltetradecanoyl, iso-C15) + phosphate in the cytoplasm. isopentadecanoyl-Phosphatidylglycerophosphate phosphohydrolase (EC 3.1.3.27), encoded by WP_003566812.1.
- Glycerol 3-phosphate + H+ + fa6coa,Iso-C16:0 CoA Isohexadecanoyl-CoA => 1-isohexadecanoyl-sn-glycerol 3-phosphate (14-methyl-pentadecanoyl, iso-C16) + CoA in the cytoplasm. isohexadecanoyl-glycerol-3-phosphate O-acyltransferase (EC 2.3.1.15), encoded by WP_003565428.1 or (LCA32G_RS07485 and LCA32G_RS08530).
- 1-isohexadecanoyl-sn-glycerol 3-phosphate (14-methyl-pentadecanoyl, iso-C16) + fa6coa,Iso-C16:0 CoA Isohexadecanoyl-CoA => CoA + H+ + 1,2-diisohexadecanoyl-sn-glycerol 3-phosphate (14-methyl-pentadecanoyl, iso-C16) in the cytoplasm. isohexadecanoyl-1-acylglycerol-3-phosphate O-acyltransferase (EC 2.3.1.51), encoded by WP_003575293.1 or WP_003564418.1 or WP_003564424.1 or LCA32G_RS08405.
- CTP + H+ + 1,2-diisohexadecanoyl-sn-glycerol 3-phosphate (14-methyl-pentadecanoyl, iso-C16) => CDP-1,2-diisohexadecanoylglycerol (14-methyl-pentadecanoyl, iso-C16) + Diphosphate in the cytoplasm. isohexadecanoyl-phosphatidate cytidylyltransferase (EC 2.7.7.41), encoded by WP_003565800.1 or LCA32G_RS08365.
- CDP-1,2-diisohexadecanoylglycerol (14-methyl-pentadecanoyl, iso-C16) + Glycerol 3-phosphate => CMP + H+ + Phosphatidylglycerophosphate (14-methylpentadecanoyl, iso-C16) in the cytoplasm. isohexadecanoyl-CDPdiacylglycerolsn-glycerol-3-phosphate 3-phosphatidyltransferase (EC 2.7.8.5), encoded by LCA32G_RS04780 or WP_003569518.1.
- H2O + Phosphatidylglycerophosphate (14-methylpentadecanoyl, iso-C16) => Phosphatidylglycerol (14-methylpentadecanoyl, iso-C16) + phosphate in the cytoplasm. isohexadecanoyl-Phosphatidylglycerophosphate phosphohydrolase (EC 3.1.3.27), encoded by WP_003566812.1.
- Glycerol 3-phosphate + fa11coa, Iso-C17:0 CoA Isoheptadecanoyl-CoA => 1-isoheptadecanoyl-sn-glycerol 3-phosphate (15-methyl-hexadecanoyl, iso-C17) + CoA in the cytoplasm. isoheptadecanoyl-glycerol-3-phosphate O-acyltransferase (EC 2.3.1.15), encoded by WP_003565428.1 or (LCA32G_RS07485 and LCA32G_RS08530).
- 1-isoheptadecanoyl-sn-glycerol 3-phosphate (15-methyl-hexadecanoyl, iso-C17) + fa11coa, Iso-C17:0 CoA Isoheptadecanoyl-CoA => CoA + 1,2-diisoheptadecanoyl-sn-glycerol 3-phosphate (15-methyl-hexadecanoyl, iso-C17) in the cytoplasm. isoheptadecanoyl-1-acylglycerol-3-phosphate O-acyltransferase (EC 2.3.1.51), encoded by WP_003564418.1 or LCA32G_RS08405 or WP_003564424.1 or WP_003575293.1.
- CTP + H+ + 1,2-diisoheptadecanoyl-sn-glycerol 3-phosphate (15-methyl-hexadecanoyl, iso-C17) => CDP-1,2-diisoheptadecanoylglycerol (15-methyl-hexadecanoyl, iso-C17) + Diphosphate in the cytoplasm. isoheptadecanoyl-phosphatidate cytidylyltransferase (EC 2.7.7.41), encoded by WP_003565800.1 or LCA32G_RS08365.
- CDP-1,2-diisoheptadecanoylglycerol (15-methyl-hexadecanoyl, iso-C17) + Glycerol 3-phosphate => CMP + H+ + Phosphatidylglycerophosphate (15-methyl-hexadecanoyl, iso-C17) in the cytoplasm. isoheptadecanoyl-CDPdiacylglycerolsn-glycerol-3-phosphate 3-phosphatidyltransferase (EC 2.7.8.5), encoded by LCA32G_RS04780 or WP_003569518.1.
- H2O + Phosphatidylglycerophosphate (15-methyl-hexadecanoyl, iso-C17) => Phosphatidylglycerol (15-methyl-hexadecanoyl, iso-C17) + phosphate in the cytoplasm. isoheptadecanoyl-Phosphatidylglycerophosphate phosphohydrolase (EC 3.1.3.27), encoded by WP_003566812.1.
- CDP-1,2-diisoheptadecanoylglycerol (15-methyl-hexadecanoyl, iso-C17) + L-serine => CMP + H+ + Phosphatidylserine (15-methyl-hexadecanoyl, iso-C17) in the cytoplasm. isoheptadecanoyl-CDPdiacylglycerol-serine O-phosphatidyltransferase (EC 2.7.8.8), no gene assigned.
- H+ + Phosphatidylserine (15-methyl-hexadecanoyl, iso-C17) => CO2 + Phosphatidylethanolamine (15-methyl-hexadecanoyl, iso-C17) in the cytoplasm. isoheptadecanoyl-phosphatidylserine decarboxylase (EC 4.1.1.65), no gene assigned.
- CTP + Glycerol 3-phosphate + H+ => CDPglycerol + Diphosphate in the cytoplasm. glycerol-3-phosphate cytidylyltransferase (EC 2.7.7.39), no gene assigned.
- Glycerol 3-phosphate + NAD+ <=> Dihydroxyacetone phosphate + H+ + NADH in the cytoplasm. Glycerol-3-Phosphate Dehydrogenase (NAD) (EC 1.1.1.94), encoded by LCA32G_RS04920 or LCA32G_RS04920.
- Dihydroxyacetone phosphate + H2O => glycerone + phosphate in the cytoplasm. Alkaline Phosphatase (EC 3.1.3.1), encoded by WP_003658394.1 or WP_003562974.1.
- Acyl coenzyme A + Dihydroxyacetone phosphate <=> 1-acylglycerone 3-phosphate(2-) + CoA + H+ in the cytoplasm. Acyl-CoA:glycerone-phosphate O-acyltransferase, encoded by LCA32G_RS02890 or WP_003573694.1.
- Glycerol 3-phosphate + NADP+ => Dihydroxyacetone phosphate + H+ + NADPH in the cytoplasm. glycerol-3-phosphate dehydrogenase (NADP) (EC 1.1.1.94), encoded by LCA32G_RS04920 or LCA32G_RS04920.
- Glycerol 3-phosphate + Ubiquinone-8 => Dihydroxyacetone phosphate + Ubiquinol-8 in the cytoplasm. glycerol-3-phosphate dehydrogenase (ubiquinone-8) (EC 1.1.99.5), encoded by WP_003574290.1.
- Glycerol 3-phosphate + Menaquinone 8 => Dihydroxyacetone phosphate + Menaquinol 8 in the cytoplasm. glycerol-3-phosphate dehydrogenase (menaquinone-8) (EC 1.1.99.5), encoded by WP_003573923.1 or LCA32G_RS03390.
- 2-Demethylmenaquinone 8 + Glycerol 3-phosphate => 2-Demethylmenaquinol 8 + Dihydroxyacetone phosphate in the cytoplasm. glycerol-3-phosphate dehydrogenase (demethylmenaquinone-8) (EC 1.1.99.5), encoded by LCA32G_RS03390 or WP_003573923.1.
- FAD + Glycerol 3-phosphate => Dihydroxyacetone phosphate + FADH2 in the cytoplasm. glycerol 3 phosphate dehydrogenase FAD (EC 1.1.5.3), encoded by LCA32G_RS03390 or WP_003573923.1 or WP_003574290.1.
- Acetyl-CoA + H2O + 2,3,4,5-Tetrahydrodipicolinate <=> N Acetyl L 2 amino 6 oxopimelate + CoA in the cytoplasm. apolipoprotein N acyl transferase (EC 2.3.1.-), encoded by 1051652.3.2370.peg or 1051652.3.943.peg.
- CTP + D-Fructose 6-phosphate <=> CDP + D-Fructose 1,6-bisphosphate + H+ in the cytoplasm. CTP:D-fructose-6-phosphate 1-phosphotransferase, encoded by LCA32G_RS06485.
- 1,2-Diacyl-sn-glycerol (didodecanoyl, n-C12:0) + ATP => ADP + H+ + 1,2-didodecanoyl-sn-glycerol 3-phosphate in the cytoplasm. diacylglycerol kinase (n-C12:0) (EC 2.7.1.107), encoded by WP_003574426.1 or WP_003565665.1 or WP_003575738.1 or LCA32G_RS07985.
- 1,2-Diacyl-sn-glycerol (ditetradecanoyl, n-C14:0) + ATP => ADP + H+ + 1,2-ditetradecanoyl-sn-glycerol 3-phosphate in the cytoplasm. diacylglycerol kinase (n-C14:0) (EC 2.7.1.107), encoded by WP_003574426.1 or WP_003565665.1 or WP_003575738.1 or LCA32G_RS07985.
- 1,2-Diacyl-sn-glycerol (ditetradec-7-enoyl, n-C14:1) + ATP => ADP + H+ + 1,2-ditetradec-7-enoyl-sn-glycerol 3-phosphate in the cytoplasm. diacylglycerol kinase (n-C14:1) (EC 2.7.1.107), encoded by WP_003574426.1 or WP_003565665.1 or WP_003575738.1 or LCA32G_RS07985.
- 1,2-Diacyl-sn-glycerol (dihexadecanoyl, n-C16:0) + ATP => ADP + H+ + 1,2-dihexadecanoyl-sn-glycerol 3-phosphate in the cytoplasm. diacylglycerol kinase (n-C16:0) (EC 2.7.1.107), encoded by LCA32G_RS07985 or WP_003575738.1 or WP_003565665.1 or WP_003574426.1.
- 1,2-Diacyl-sn-glycerol (dihexadec-9-enoyl, n-C16:1) + ATP => ADP + H+ + 1,2-dihexadec-9-enoyl-sn-glycerol 3-phosphate in the cytoplasm. diacylglycerol kinase (n-C16:1) (EC 2.7.1.107), encoded by WP_003575738.1 or LCA32G_RS07985 or WP_003574426.1 or WP_003565665.1.
- 1,2-Diacyl-sn-glycerol (dioctadecanoyl, n-C18:0) + ATP => ADP + H+ + 1,2-dioctadecanoyl-sn-glycerol 3-phosphate in the cytoplasm. diacylglycerol kinase (n-C18:0) (EC 2.7.1.107), encoded by WP_003575738.1 or LCA32G_RS07985 or WP_003574426.1 or WP_003565665.1.
- 1,2-Diacyl-sn-glycerol (dioctadec-11-enoyl, n-C18:1) + ATP => ADP + H+ + 1,2-dioctadec-11-enoyl-sn-glycerol 3-phosphate in the cytoplasm. diacylglycerol kinase (n-C18:1) (EC 2.7.1.107), encoded by WP_003565665.1 or WP_003574426.1 or LCA32G_RS07985 or WP_003575738.1.
- (2-Aminoethyl)phosphonate + CTP + H+ => CMP-2-aminoethylphosphonate + Diphosphate in the cytoplasm. Ethanolamine-Phosphate Cytidylyltransferase (EC 2.7.7.14), encoded by LCA32G_RS08895.
- sn-Glycero-3-phosphocholine + H2O => Choline + Glycerol 3-phosphate + H+ in the cytoplasm. Glycerophosphodiester Phosphodiesterase (Glycerophosphocholine) (EC 3.1.4.2, 3.1.4.46), encoded by WP_003574155.1 or WP_003575463.1 or LCA32G_RS09125 or LCA32G_RS13795 or WP_003576827.1 or LCA32G_RS04275.
- Choline + NADP+ <=> betaine aldehyde + H+ + NADPH in the cytoplasm. Choline dehydrogenase (NADP), encoded by LCA32G_RS04085 or WP_003576777.1 or WP_003576741.1 or WP_003574031.1.
- ATP + Choline => ADP + choline phosphate(1-) + H+ in the cytoplasm. Choline Kinase (EC 2.7.1.32), encoded by LCA32G_RS07890 or WP_003575168.1.
- sn-Glycero-3-phosphoethanolamine + H2O => Ethanolamine + Glycerol 3-phosphate + H+ in the cytoplasm. Glycerophosphodiester phosphodiesterase (Glycerophosphoethanolamine) (EC 3.1.4.46), encoded by LCA32G_RS04275 or WP_003576827.1 or LCA32G_RS13795 or LCA32G_RS09125 or WP_003575463.1 or WP_003574155.1.
- Glycerophosphoglycerol + H2O => Glycerol 3-phosphate + Glycerol + H+ in the cytoplasm. Glycerophosphodiester phosphodiesterase (Glycerophosphoglycerol) (EC 3.1.4.46), encoded by LCA32G_RS04275 or WP_003574155.1 or WP_003575463.1 or LCA32G_RS09125 or WP_003576827.1 or LCA32G_RS13795.
- 1,2-Dianteisoheptadecanoyl-sn-glycerol + ATP => ADP + H+ + 1,2-dianteisoheptadecanoyl-sn-glycerol 3-phosphate (14-methyl-hexadecanoyl, anteiso-C17) in the cytoplasm. anteisoheptadecanoyl-Diacylglycerol kinase (EC 2.7.1.107), encoded by LCA32G_RS07985 or WP_003575738.1 or WP_003565665.1 or WP_003574426.1.
- 1,2-Dianteisopentadecanoyl-sn-glycerol + ATP => ADP + H+ + 1,2-dianteisopentadecanoyl-sn-glycerol 3-phosphate (12-methyl-tetradecanoyl, anteiso-C15) in the cytoplasm. anteisopentadecanoyl-Diacylglycerol kinase (EC 2.7.1.107), encoded by WP_003565665.1 or WP_003574426.1 or LCA32G_RS07985 or WP_003575738.1.
- 1,2-Diisoheptadecanoyl-sn-glycerol + ATP => ADP + H+ + 1,2-diisoheptadecanoyl-sn-glycerol 3-phosphate (15-methyl-hexadecanoyl, iso-C17) in the cytoplasm. isoheptadecanoyl-Diacylglycerol kinase (EC 2.7.1.107), encoded by WP_003565665.1 or WP_003574426.1 or LCA32G_RS07985 or WP_003575738.1.
- 1,2-Diisohexadecanoyl-sn-glycerol + ATP => ADP + H+ + 1,2-diisohexadecanoyl-sn-glycerol 3-phosphate (14-methyl-pentadecanoyl, iso-C16) in the cytoplasm. isohexadecanoyl-Diacylglycerol kinase (EC 2.7.1.107), encoded by LCA32G_RS07985 or WP_003575738.1 or WP_003565665.1 or WP_003574426.1.
- 1,2-Diisopentadecanoyl-sn-glycerol + ATP => ADP + H+ + 1,2-diisopentadecanoyl-sn-glycerol 3-phosphate (13-methyl-tetradecanoyl, iso-C15) in the cytoplasm. isopentadecanoyl-Diacylglycerol kinase (EC 2.7.1.107), encoded by WP_003574426.1 or WP_003565665.1 or WP_003575738.1 or LCA32G_RS07985.
- 1,2-Diisotetradecanoyl-sn-glycerol + ATP => ADP + H+ + 1,2-diisotetradecanoyl-sn-glycerol 3-phosphate (12-methyl-tridecanoyl, iso-C14) in the cytoplasm. isotetradecanoyl-Diacylglycerol kinase (EC 2.7.1.107), encoded by WP_003574426.1 or WP_003565665.1 or WP_003575738.1 or LCA32G_RS07985.
- 2-Acyl-Sn-Glycero-3-Phosphocholine <=> lysophosphatidylcholine in the cytoplasm. Lysolecithin 2,3-acylmutase, encoded by WP_003564385.1 or WP_003569553.1 or LCA32G_RS04930 or WP_003569555.1 or LCA32G_RS05270 or LCA32G_RS04935.
- CTP + O-phosphonatoethanaminium(1-) + H+ => CDP-ethanolamine(1-) + Diphosphate in the cytoplasm. Phosphoethanolamine Cytidyltransferase (EC 2.7.7.14), encoded by LCA32G_RS08895.
- 1-alkyl 2-acylglycerol + CDP-ethanolamine(1-) + H+ => 1-alkyl 2-acylglycerol 3-phosphoethanolamine + CMP + H2O in the cytoplasm. Alkyl Acylglycerol Phosphoethanolamine Transferase, encoded by LCA32G_RS06840 or WP_003574866.1.